Glyoxylate and dicarboxylate metabolism in Treponema pallidum subsp. pallidum (strain Chicago)
Subsystem of Path2Models BMID000000142151, a genome-scale metabolic model of Treponema pallidum subsp. pallidum (strain Chicago). It holds 2 reactions and 2 genes.
The model assigns no subsystems; reactions are grouped by the KEGG pathway of their KEGG reaction, so a group may be only a fragment of its pathway. Arrows are two-way because the pipeline did not curate directions.

1. 4-hydroxy-2-oxoglutarate glyoxylate-lyase (pyruvate-forming), EC 4.1.1.3, 4.1.2.14, 4.1.3.16
   pyruvate + glyoxylate ⇌ 4-hydroxy-2-oxoglutarate(2-)  (intracellular)
   Genes: TPChic_0568
   KEGG R00470

2. 2-Phosphoglycolate phosphohydrolase, EC 3.1.3.18
   H2O + 2-phosphonatoglycolate(3-) ⇌ glycolate + phosphate  (intracellular)
   Genes: TPChic_0554
   KEGG R01334

Genes: TPChic_0568, TPChic_0554